A KEGG organism pathway
Organism: Akkermansia biwaensis (Prokaryotes > Bacteria > Verrucomicrobiota > Akkermansia) (part 3 of 5)
Projected from a reference pathway through KEGG orthologs, so not all of it need apply to this organism.

[Reaction sequence 36 (genes listed for only part of it)]
6. 2-C-Methyl-D-erythritol 2,4-cyclodiphosphate <=> 1-Hydroxy-2-methyl-2-butenyl 4-diphosphate. 2-C-Methyl-D-erythritol 2,4-cyclodiphosphate + 2 Reduced ferredoxin <=> 1-Hydroxy-2-methyl-2-butenyl 4-diphosphate + H2O + 2 Oxidized ferredoxin (R08689, EC 1.17.7.1). Catalysed by (E)-4-hydroxy-3-methylbut-2-enyl-diphosphate synthase: Abiwalacus_03980. Alternatively: 1-Hydroxy-2-methyl-2-butenyl 4-diphosphate + H2O + Oxidized flavodoxin <=> 2-C-Methyl-D-erythritol 2,4-cyclodiphosphate + Reduced flavodoxin (R10859, EC 1.17.7.3). Catalysed by (E)-4-hydroxy-3-methylbut-2-enyl-diphosphate synthase: Abiwalacus_03980.
7. 1-Hydroxy-2-methyl-2-butenyl 4-diphosphate <=> Isopentenyl diphosphate. 1-Hydroxy-2-methyl-2-butenyl 4-diphosphate + 2 Reduced ferredoxin + 2 H+ <=> Isopentenyl diphosphate + 2 Oxidized ferredoxin + H2O (R05884, EC 1.17.7.4). Catalysed by 4-hydroxy-3-methylbut-2-en-1-yl diphosphate reductase: ispH (Abiwalacus_00940).
8. Isopentenyl diphosphate <=> Dimethylallyl diphosphate. Reaction R01123. No gene is listed for this step.

[Reaction sequence 37 (genes listed for only part of it)]
1. CO2 + D-Ribulose 1,5-bisphosphate <=> 3-Phospho-D-glycerate. Reaction R00024. No gene is listed for this step.
2. 3-Phospho-D-glycerate <=> 3-Phospho-D-glyceroyl phosphate. Reaction R01512 (Abiwalacus_03600), as in step 7 of reaction sequence 4.
3. 3-Phospho-D-glyceroyl phosphate <=> D-Glyceraldehyde 3-phosphate. Reaction R01061 (gapA), as in step 6 of reaction sequence 4.
4. D-Glyceraldehyde 3-phosphate <=> Glycerone phosphate. Reaction R01015 (tpiA), as in step 5 of reaction sequence 4.
5. D-Glyceraldehyde 3-phosphate + Glycerone phosphate <=> D-Fructose 1,6-bisphosphate. Reaction R01068 (fba), as in step 4 of reaction sequence 4.
6. D-Fructose 1,6-bisphosphate <=> D-Fructose 6-phosphate. Reaction R00762. No gene is listed for this step.
7. D-Fructose 6-phosphate + D-Glyceraldehyde 3-phosphate <=> D-Erythrose 4-phosphate + D-Xylulose 5-phosphate (R01067, EC 2.2.1.1). Catalysed by transketolase: tkt (Abiwalacus_13110).
8. D-Erythrose 4-phosphate + Glycerone phosphate <=> Sedoheptulose 1,7-bisphosphate. Sedoheptulose 1,7-bisphosphate <=> Glycerone phosphate + D-Erythrose 4-phosphate (R01829, EC 4.1.2.13). Catalysed by fructose-bisphosphate aldolase, class II: fba.
9. From the product of step 7: D-Erythrose 4-phosphate + D-Fructose 6-phosphate <=> Sedoheptulose 7-phosphate + D-Glyceraldehyde 3-phosphate. Reaction R08575. No gene is listed for this step.
10. From the product of step 8: Sedoheptulose 1,7-bisphosphate <=> Sedoheptulose 7-phosphate. Reaction R01845. No gene is listed for this step.
11. Sedoheptulose 7-phosphate + D-Glyceraldehyde 3-phosphate <=> D-Ribose 5-phosphate + D-Xylulose 5-phosphate (R01641, EC 2.2.1.1). Catalysed by transketolase: tkt.
12. D-Ribose 5-phosphate <=> D-Ribulose 5-phosphate. Reaction R01056. No gene is listed for this step.
13. From the product of step 11: D-Xylulose 5-phosphate <=> D-Ribulose 5-phosphate. D-Ribulose 5-phosphate <=> D-Xylulose 5-phosphate (R01529, EC 5.1.3.1). Catalysed by ribulose-phosphate 3-epimerase: Abiwalacus_00860.
14. D-Ribulose 5-phosphate <=> D-Ribulose 1,5-bisphosphate. Reaction R01523. No gene is listed for this step.

[Reaction sequence 38 (genes listed for only part of it)]
1. L-Aspartate <=> 4-Phospho-L-aspartate. Reaction R00480 (Abiwalacus_22880), as in step 1 of reaction sequence 5.
2. 4-Phospho-L-aspartate <=> L-Aspartate 4-semialdehyde. Reaction R02291 (asd), as in step 2 of reaction sequence 5.
3. L-Aspartate 4-semialdehyde <=> L-Homoserine. L-Homoserine + NAD+ <=> L-Aspartate 4-semialdehyde + NADH + H+ (R01773, EC 1.1.1.3). Catalysed by homoserine dehydrogenase: Abiwalacus_22870. Alternatively: L-Homoserine + NADP+ <=> L-Aspartate 4-semialdehyde + NADPH + H+ (R01775, EC 1.1.1.3). Catalysed by homoserine dehydrogenase: Abiwalacus_22870.
4. L-Homoserine <=> O-Succinyl-L-homoserine. Succinyl-CoA + L-Homoserine <=> CoA + O-Succinyl-L-homoserine (R01777, EC 2.3.1.46). Catalysed by homoserine O-acetyltransferase/O-succinyltransferase: metX (Abiwalacus_02210).
5. O-Succinyl-L-homoserine <=> L-Cystathionine. Reaction R03260. No gene is listed for this step.
6. From the product of step 3: L-Homoserine <=> O-Phospho-L-homoserine. Reaction R01771. No gene is listed for this step.
7. O-Phospho-L-homoserine <=> L-Cystathionine. Reaction R13363. No gene is listed for this step.
8. L-Cystathionine <=> L-Homocysteine. L-Cystathionine + H2O <=> L-Homocysteine + Ammonia + Pyruvate (R01286, EC 4.4.1.13). Catalysed by cysteine-S-conjugate beta-lyase: Abiwalacus_21580.
9. L-Homocysteine <=> L-Methionine. 5-Methyltetrahydrofolate + L-Homocysteine <=> Tetrahydrofolate + L-Methionine (R00946, EC 2.1.1.13). Catalysed by 5-methyltetrahydrofolate--homocysteine methyltransferase: metH (Abiwalacus_23220).

[Reaction sequence 39 (genes listed for only part of it)]
1. Cob(II)yrinate a,c diamide <=> Adenosyl cobyrinate a,c diamide. 2 ATP + 2 Cob(II)yrinate a,c diamide + [Reduced NADPH---hemoprotein reductase] <=> 2 Triphosphate + 2 Adenosyl cobyrinate a,c diamide + [Oxidized NADPH---hemoprotein reductase] (R12184, EC 2.5.1.17). Catalysed by cob(I)alamin adenosyltransferase: Abiwalacus_08700.
2. Adenosyl cobyrinate a,c diamide <=> Adenosyl cobyrinate hexaamide. Adenosyl cobyrinate a,c diamide + 4 L-Glutamine + 4 ATP + 4 H2O <=> Adenosyl cobyrinate hexaamide + 4 L-Glutamate + 4 Orthophosphate + 4 ADP (R05225, EC 6.3.5.10). Catalysed by adenosylcobyric acid synthase: cobDQ (Abiwalacus_00590).
3. Adenosyl cobyrinate hexaamide <=> Adenosyl cobinamide. Reaction R07302. No gene is listed for this step.
4. Adenosyl cobinamide <=> Adenosyl cobinamide phosphate. Adenosyl cobinamide + ATP <=> Adenosyl cobinamide phosphate + ADP (R05221, EC 2.7.1.156). Catalysed by adenosylcobinamide kinase / adenosylcobinamide-phosphate guanylyltransferase: cobU (Abiwalacus_00640). Alternatively: Adenosyl cobinamide + GTP <=> Adenosyl cobinamide phosphate + GDP (R06558, EC 2.7.1.156). Catalysed by adenosylcobinamide kinase / adenosylcobinamide-phosphate guanylyltransferase: cobU.
5. Adenosyl cobinamide phosphate <=> Adenosine-GDP-cobinamide. Adenosyl cobinamide phosphate + GTP <=> Adenosine-GDP-cobinamide + Diphosphate (R05222, EC 2.7.7.62). Catalysed by adenosylcobinamide kinase / adenosylcobinamide-phosphate guanylyltransferase: cobU.
6. New starting compound: Dimethylbenzimidazole <=> N1-(5-Phospho-alpha-D-ribosyl)-5,6-dimethylbenzimidazole. Nicotinate D-ribonucleotide + Dimethylbenzimidazole <=> Nicotinate + N1-(5-Phospho-alpha-D-ribosyl)-5,6-dimethylbenzimidazole + H+ (R04148, EC 2.4.2.21). Catalysed by nicotinate-nucleotide--dimethylbenzimidazole phosphoribosyltransferase: cobT (Abiwalacus_00610).
7. N1-(5-Phospho-alpha-D-ribosyl)-5,6-dimethylbenzimidazole <=> alpha-Ribazole. Reaction R04594. No gene is listed for this step.
8. Adenosine-GDP-cobinamide + alpha-Ribazole <=> Cobamide coenzyme. Cobamide coenzyme + GMP <=> Adenosine-GDP-cobinamide + alpha-Ribazole (R05223, EC 2.7.8.26). Catalysed by adenosylcobinamide-GDP ribazoletransferase: cobS (Abiwalacus_00620).

[Reaction sequence 40 (genes listed for only part of it)]
1. Phosphoenolpyruvate + D-Erythrose 4-phosphate <=> 2-Dehydro-3-deoxy-D-arabino-heptonate 7-phosphate. Phosphoenolpyruvate + D-Erythrose 4-phosphate + H2O <=> 2-Dehydro-3-deoxy-D-arabino-heptonate 7-phosphate + Orthophosphate (R01826, EC 2.5.1.54). Catalysed by 3-deoxy-7-phosphoheptulonate synthase: aroG (Abiwalacus_10590).
2. 2-Dehydro-3-deoxy-D-arabino-heptonate 7-phosphate <=> 3-Dehydroquinate. 2-Dehydro-3-deoxy-D-arabino-heptonate 7-phosphate <=> 3-Dehydroquinate + Orthophosphate (R03083, EC 4.2.3.4). Catalysed by 3-dehydroquinate synthase: aroB_1 (Abiwalacus_07760), aroB_2 (Abiwalacus_16350).
3. 3-Dehydroquinate <=> 3-Dehydroshikimate. 3-Dehydroquinate <=> 3-Dehydroshikimate + H2O (R03084, EC 4.2.1.10). Catalysed by 3-dehydroquinate dehydratase I: Abiwalacus_02660.
4. 3-Dehydroshikimate <=> Shikimate. Reaction R02413. No gene is listed for this step.
5. Shikimate <=> Shikimate 3-phosphate. ATP + Shikimate <=> ADP + Shikimate 3-phosphate (R02412, EC 2.7.1.71). Catalysed by shikimate kinase: aroK (Abiwalacus_05250).
6. Shikimate 3-phosphate <=> 5-O-(1-Carboxyvinyl)-3-phosphoshikimate. Phosphoenolpyruvate + Shikimate 3-phosphate <=> Orthophosphate + 5-O-(1-Carboxyvinyl)-3-phosphoshikimate (R03460, EC 2.5.1.19). Catalysed by 3-phosphoshikimate 1-carboxyvinyltransferase: aroA (Abiwalacus_22680).
7. 5-O-(1-Carboxyvinyl)-3-phosphoshikimate <=> Chorismate. 5-O-(1-Carboxyvinyl)-3-phosphoshikimate <=> Chorismate + Orthophosphate (R01714, EC 4.2.3.5). Catalysed by chorismate synthase: aroC (Abiwalacus_22640).

[Reaction sequence 41 (genes listed for only part of it)]
1. Sulfur-carrier protein <=> Adenylyl-[sulfur-carrier protein]. Reaction R07459. No gene is listed for this step.
2. Adenylyl-[sulfur-carrier protein] <=> Thiocarboxy-[sulfur-carrier protein]. Reaction R07461. No gene is listed for this step.
3. New starting compound: L-Tyrosine <=> Iminoglycine. L-Tyrosine + S-Adenosyl-L-methionine + Reduced acceptor <=> Iminoglycine + 4-Cresol + 5'-Deoxyadenosine + L-Methionine + Acceptor (R10246, EC 4.1.99.19). Catalysed by 2-iminoacetate synthase: thiH (Abiwalacus_12760).
4. 1-Deoxy-D-xylulose 5-phosphate + Iminoglycine + Thiocarboxy-[sulfur-carrier protein] <=> 2-[(2R,5Z)-2-Carboxy-4-methylthiazol-5(2H)-ylidene]ethyl phosphate. 1-Deoxy-D-xylulose 5-phosphate + Iminoglycine + Thiocarboxy-[sulfur-carrier protein] <=> 2-[(2R,5Z)-2-Carboxy-4-methylthiazol-5(2H)-ylidene]ethyl phosphate + Sulfur-carrier protein + 2 H2O (R10247, EC 2.8.1.10). Catalysed by thiazole synthase: thiG (Abiwalacus_08310).
5. 2-[(2R,5Z)-2-Carboxy-4-methylthiazol-5(2H)-ylidene]ethyl phosphate <=> 2-(2-Carboxy-4-methylthiazol-5-yl)ethyl phosphate. Reaction R09977. No gene is listed for this step.
6. New starting compound: Aminoimidazole ribotide <=> 4-Amino-2-methyl-5-(phosphooxymethyl)pyrimidine. Aminoimidazole ribotide + S-Adenosyl-L-methionine <=> 4-Amino-2-methyl-5-(phosphooxymethyl)pyrimidine + 5'-Deoxyadenosine + L-Methionine + Formate + CO (R03472, EC 4.1.99.17). Catalysed by phosphomethylpyrimidine synthase: thiC (Abiwalacus_19700).
7. 4-Amino-2-methyl-5-(phosphooxymethyl)pyrimidine <=> 4-Amino-5-hydroxymethyl-2-methylpyrimidine diphosphate. Reaction R04509 (thiD), as in step 3 of reaction sequence 20.
8. 4-Amino-5-hydroxymethyl-2-methylpyrimidine diphosphate + 2-(2-Carboxy-4-methylthiazol-5-yl)ethyl phosphate <=> Thiamin monophosphate. 4-Amino-5-hydroxymethyl-2-methylpyrimidine diphosphate + 2-(2-Carboxy-4-methylthiazol-5-yl)ethyl phosphate <=> Thiamin monophosphate + Diphosphate + CO2 (R10712, EC 2.5.1.3). Catalysed by thiamine-phosphate pyrophosphorylase: Abiwalacus_14850, Abiwalacus_22040.
9. Thiamin monophosphate <=> Thiamin diphosphate. ATP + Thiamin monophosphate <=> ADP + Thiamin diphosphate (R00617, EC 2.7.4.16). Catalysed by thiamine-monophosphate kinase: thiL (Abiwalacus_06740).

[Reaction sequence 42]
1. L-Glutamine <=> Carbamoyl phosphate. 2 ATP + L-Glutamine + HCO3- + H2O <=> 2 ADP + Orthophosphate + L-Glutamate + Carbamoyl phosphate (R00575, EC 6.3.5.5). Catalysed by carbamoyl-phosphate synthase large subunit: Abiwalacus_06920, Abiwalacus_12870; carbamoyl-phosphate synthase small subunit: carA (Abiwalacus_12860).
2. Carbamoyl phosphate <=> N-Carbamoyl-L-aspartate. Carbamoyl phosphate + L-Aspartate <=> Orthophosphate + N-Carbamoyl-L-aspartate (R01397, EC 2.1.3.2). Catalysed by aspartate carbamoyltransferase catalytic subunit: pyrB (Abiwalacus_18070).
3. N-Carbamoyl-L-aspartate <=> (S)-Dihydroorotate. (S)-Dihydroorotate + H2O <=> N-Carbamoyl-L-aspartate (R01993, EC 3.5.2.3). Catalysed by dihydroorotase: pyrC (Abiwalacus_18080), Abiwalacus_23510.
4. (S)-Dihydroorotate <=> Orotate. (S)-Dihydroorotate + Quinone <=> Orotate + Hydroquinone (R01868, EC 1.3.5.2). Catalysed by dihydroorotate dehydrogenase: pyrD (Abiwalacus_14860).
5. Orotate + 5-Phospho-alpha-D-ribose 1-diphosphate <=> Orotidine 5'-phosphate. Orotidine 5'-phosphate + Diphosphate <=> Orotate + 5-Phospho-alpha-D-ribose 1-diphosphate (R01870, EC 2.4.2.10). Catalysed by orotate phosphoribosyltransferase: pyrE (Abiwalacus_24130).
6. Orotidine 5'-phosphate <=> UMP. Orotidine 5'-phosphate <=> UMP + CO2 (R00965, EC 4.1.1.23). Catalysed by orotidine-5'-phosphate decarboxylase: pyrF (Abiwalacus_05130).

[Reaction sequence 43 (genes listed for only part of it)]
1. L-Glutamate <=> L-Glutamyl-tRNA(Glu). tRNA(Glu) + L-Glutamate + ATP <=> L-Glutamyl-tRNA(Glu) + Diphosphate + AMP (R05578, EC 6.1.1.17). Catalysed by glutamyl-tRNA synthetase: gltX (Abiwalacus_22380).
2. L-Glutamyl-tRNA(Glu) <=> (S)-4-Amino-5-oxopentanoate. L-Glutamyl-tRNA(Glu) + NADPH + H+ <=> (S)-4-Amino-5-oxopentanoate + tRNA(Glu) + NADP+ (R04109, EC 1.2.1.70). Catalysed by glutamyl-tRNA reductase: Abiwalacus_18380.
3. (S)-4-Amino-5-oxopentanoate <=> 5-Aminolevulinate. 5-Aminolevulinate <=> (S)-4-Amino-5-oxopentanoate (R02272, EC 5.4.3.8). Catalysed by glutamate-1-semialdehyde 2,1-aminomutase: hemL (Abiwalacus_14350).
4. 5-Aminolevulinate <=> Porphobilinogen. 2 5-Aminolevulinate <=> Porphobilinogen + 2 H2O (R00036, EC 4.2.1.24). Catalysed by porphobilinogen synthase: hemB (Abiwalacus_21220).
5. Porphobilinogen <=> Hydroxymethylbilane. 4 Porphobilinogen + H2O <=> Hydroxymethylbilane + 4 Ammonia (R00084, EC 2.5.1.61). Catalysed by hydroxymethylbilane synthase: hemC (Abiwalacus_18390).
6. Hydroxymethylbilane <=> Uroporphyrinogen III. Hydroxymethylbilane <=> Uroporphyrinogen III + H2O (R03165, EC 4.2.1.75). Catalysed by uroporphyrinogen III methyltransferase / synthase: Abiwalacus_08890.
7. Uroporphyrinogen III <=> Coproporphyrinogen III. Reaction R03197. No gene is listed for this step.
8. Coproporphyrinogen III <=> Protoporphyrinogen IX. Reaction R03220 or R06895. No gene is listed for this step.
9. Protoporphyrinogen IX <=> Protoporphyrin. Reaction R03222 or R09489 or R12605. No gene is listed for this step.
10. Protoporphyrin <=> Heme. Reaction R00310. No gene is listed for this step.

[Reaction sequence 44 (genes listed for only part of it)]
1. Malonyl-[acyl-carrier protein] <=> Malonyl-[acp] methyl ester. Reaction R09543. No gene is listed for this step.
2. Malonyl-[acp] methyl ester <=> 3-Ketoglutaryl-[acp] methyl ester. Malonyl-[acp] methyl ester + Malonyl-[acyl-carrier protein] <=> 3-Ketoglutaryl-[acp] methyl ester + CO2 + Acyl-carrier protein (R10115, EC 2.3.1.179). Catalysed by 3-oxoacyl-[acyl-carrier-protein] synthase II: Abiwalacus_04190.
3. 3-Ketoglutaryl-[acp] methyl ester <=> 3-Hydroxyglutaryl-[acp] methyl ester. 3-Ketoglutaryl-[acp] methyl ester + NADPH + H+ <=> 3-Hydroxyglutaryl-[acp] methyl ester + NADP+ (R10116, EC 1.1.1.100). Catalysed by 3-oxoacyl-[acyl-carrier protein] reductase: Abiwalacus_03970, fabG.
4. 3-Hydroxyglutaryl-[acp] methyl ester <=> Enoylglutaryl-[acp] methyl ester. Reaction R10117. No gene is listed for this step.
5. Enoylglutaryl-[acp] methyl ester <=> Glutaryl-[acp] methyl ester. Enoylglutaryl-[acp] methyl ester + NADPH + H+ <=> Glutaryl-[acp] methyl ester + NADP+ (R10118, EC 1.3.1.10). Catalysed by enoyl-[acyl-carrier protein] reductase I: Abiwalacus_00990.
6. Glutaryl-[acp] methyl ester <=> 3-Ketopimeloyl-[acp] methyl ester. Glutaryl-[acp] methyl ester + Malonyl-[acyl-carrier protein] <=> 3-Ketopimeloyl-[acp] methyl ester + CO2 + Acyl-carrier protein (R10119, EC 2.3.1.179). Catalysed by 3-oxoacyl-[acyl-carrier-protein] synthase II: Abiwalacus_04190.
7. 3-Ketopimeloyl-[acp] methyl ester <=> 3-Hydroxypimeloyl-[acp] methyl ester. 3-Ketopimeloyl-[acp] methyl ester + NADPH + H+ <=> 3-Hydroxypimeloyl-[acp] methyl ester + NADP+ (R10120, EC 1.1.1.100). Catalysed by 3-oxoacyl-[acyl-carrier protein] reductase: Abiwalacus_03970, fabG.
8. 3-Hydroxypimeloyl-[acp] methyl ester <=> Enoylpimeloyl-[acp] methyl ester. Reaction R10121. No gene is listed for this step.
9. Enoylpimeloyl-[acp] methyl ester <=> Pimeloyl-[acyl-carrier protein] methyl ester. Enoylpimeloyl-[acp] methyl ester + NADPH + H+ <=> Pimeloyl-[acyl-carrier protein] methyl ester + NADP+ (R10122, EC 1.3.1.10). Catalysed by enoyl-[acyl-carrier protein] reductase I: Abiwalacus_00990.
10. Pimeloyl-[acyl-carrier protein] methyl ester <=> Pimeloyl-[acyl-carrier protein]. Reaction R09725. No gene is listed for this step.

[Reaction sequence 45 (genes listed for only part of it)]
1. Chorismate <=> Isochorismate (R01717, EC 5.4.4.2). Catalysed by menaquinone-specific isochorismate synthase: Abiwalacus_22180.
2. Isochorismate <=> 2-Succinyl-5-enolpyruvyl-6-hydroxy-3-cyclohexene-1-carboxylate. Isochorismate + 2-Oxoglutarate <=> 2-Succinyl-5-enolpyruvyl-6-hydroxy-3-cyclohexene-1-carboxylate + CO2 (R08165, EC 2.2.1.9). Catalysed by 2-succinyl-5-enolpyruvyl-6-hydroxy-3-cyclohexene-1-carboxylate synthase: menD (Abiwalacus_21560).
3. 2-Succinyl-5-enolpyruvyl-6-hydroxy-3-cyclohexene-1-carboxylate <=> (1R,6R)-6-Hydroxy-2-succinylcyclohexa-2,4-diene-1-carboxylate. Reaction R08166. No gene is listed for this step.
4. (1R,6R)-6-Hydroxy-2-succinylcyclohexa-2,4-diene-1-carboxylate <=> 2-Succinylbenzoate. Reaction R04031. No gene is listed for this step.
5. 2-Succinylbenzoate <=> 2-Succinylbenzoyl-CoA. Reaction R04030. No gene is listed for this step.
6. 2-Succinylbenzoyl-CoA <=> 1,4-Dihydroxy-2-naphthoyl-CoA. 2-Succinylbenzoyl-CoA <=> 1,4-Dihydroxy-2-naphthoyl-CoA + H2O (R07263, EC 4.1.3.36). Catalysed by naphthoate synthase: menB (Abiwalacus_05990).
7. 1,4-Dihydroxy-2-naphthoyl-CoA <=> 1,4-Dihydroxy-2-naphthoate. Reaction R07262. No gene is listed for this step.
8. 1,4-Dihydroxy-2-naphthoate + all-trans-Polyprenyl diphosphate <=> Demethylmenaquinol. all-trans-Polyprenyl diphosphate + 1,4-Dihydroxy-2-naphthoate <=> Demethylmenaquinol + Diphosphate + CO2 (R10757, EC 2.5.1.74). Catalysed by 1,4-dihydroxy-2-naphthoate polyprenyltransferase: Abiwalacus_02670.
9. Demethylmenaquinol <=> Menaquinol. Demethylmenaquinol + S-Adenosyl-L-methionine <=> Menaquinol + S-Adenosyl-L-homocysteine (R09736, EC 2.1.1.163). Catalysed by demethylmenaquinone methyltransferase / 2-methoxy-6-polyprenyl-1,4-benzoquinol methylase: menG (Abiwalacus_19170).

[Reaction sequence 46 (genes listed for only part of it)]
1. UDP <=> dUDP. Reaction R02018 (Abiwalacus_23620), as in step 7 of reaction sequence 33.
2. dUDP <=> dUTP. Reaction R02331 (Abiwalacus_01630), as in step 8 of reaction sequence 33.
3. dUTP <=> dUMP. Reaction R02100. No gene is listed for this step.
4. dUMP <=> dTMP. dUMP + 5,10-Methylenetetrahydrofolate <=> Dihydrofolate + dTMP (R02101, EC 2.1.1.45). Catalysed by thymidylate synthase: thyA (Abiwalacus_19550).
5. dTMP <=> dTDP. ATP + dTMP <=> ADP + dTDP (R02094, EC 2.7.4.9). Catalysed by dTMP kinase: tmk (Abiwalacus_22330).
6. dTDP <=> dTTP. ATP + dTDP <=> ADP + dTTP (R02093, EC 2.7.4.6). Catalysed by nucleoside-diphosphate kinase: Abiwalacus_01630.

[Reaction sequence 47 (genes listed for only part of it)]
1. Oxaloacetate + Propanoyl-CoA <=> 2-Methylcitrate. 2-Methylcitrate + CoA <=> Propanoyl-CoA + Oxaloacetate + H2O (R00931, EC 2.3.3.5). Catalysed by 2-methylcitrate synthase: citZ.
2. 2-Methylcitrate <=> 2-Methyl-trans-aconitate. Reaction R11263. No gene is listed for this step.
3. 2-Methyl-trans-aconitate <=> (Z)-But-2-ene-1,2,3-tricarboxylate. Reaction R11264. No gene is listed for this step.
4. (Z)-But-2-ene-1,2,3-tricarboxylate <=> (2S,3R)-3-Hydroxybutane-1,2,3-tricarboxylate. (2S,3R)-3-Hydroxybutane-1,2,3-tricarboxylate <=> (Z)-But-2-ene-1,2,3-tricarboxylate + H2O (R04425, EC 4.2.1.99). Catalysed by aconitate hydratase A / 2-methylisocitrate dehydratase: citB.
5. (2S,3R)-3-Hydroxybutane-1,2,3-tricarboxylate <=> Succinate. Reaction R00409. No gene is listed for this step.
6. Succinate <=> Fumarate. Reaction R02164 (sdhA, Abiwalacus_11470, frdC), as in step 8 of reaction sequence 2.
7. Fumarate <=> (S)-Malate. Reaction R01082 (Abiwalacus_21270), as in step 9 of reaction sequence 2.
8. (S)-Malate <=> Oxaloacetate. Reaction R00342 (mdh), as in step 10 of reaction sequence 2.

[Reaction sequence 48 (genes listed for only part of it)]
1. D-Erythrose 4-phosphate <=> 4-Phospho-D-erythronate. Reaction R01825. No gene is listed for this step.
2. 4-Phospho-D-erythronate <=> 2-Oxo-3-hydroxy-4-phosphobutanoate. Reaction R04210. No gene is listed for this step.
3. 2-Oxo-3-hydroxy-4-phosphobutanoate <=> O-Phospho-4-hydroxy-L-threonine. Reaction R05085. No gene is listed for this step.
4. O-Phospho-4-hydroxy-L-threonine <=> 2-Amino-3-oxo-4-phosphonooxybutyrate. O-Phospho-4-hydroxy-L-threonine + NAD+ <=> 2-Amino-3-oxo-4-phosphonooxybutyrate + NADH + H+ (R05681, EC 1.1.1.262). Catalysed by 4-hydroxythreonine-4-phosphate dehydrogenase: pdxA2 (Abiwalacus_02840).
5. 2-Amino-3-oxo-4-phosphonooxybutyrate <=> 3-Amino-2-oxopropyl phosphate. 2-Amino-3-oxo-4-phosphonooxybutyrate <=> 3-Amino-2-oxopropyl phosphate + CO2 (R07406, EC 1.1.1.262). Catalysed by 4-hydroxythreonine-4-phosphate dehydrogenase: pdxA2.
6. 3-Amino-2-oxopropyl phosphate <=> Pyridoxine phosphate. 3-Amino-2-oxopropyl phosphate + 1-Deoxy-D-xylulose 5-phosphate <=> Pyridoxine phosphate + Orthophosphate + 2 H2O (R05838, EC 2.6.99.2). Catalysed by pyridoxine 5-phosphate synthase: pdxJ (Abiwalacus_16190).
7. Pyridoxine phosphate <=> Pyridoxal phosphate. Pyridoxine phosphate + Oxygen <=> Hydrogen peroxide + Pyridoxal phosphate (R00278, EC 1.4.3.5). Catalysed by pyridoxamine 5'-phosphate oxidase: pdxH (Abiwalacus_04830).

[Reaction sequence 49 (genes listed for only part of it)]
1. D-Gluconic acid <=> 2-Dehydro-3-deoxy-D-gluconate. Reaction R01538. No gene is listed for this step.
2. 2-Dehydro-3-deoxy-D-gluconate <=> 2-Dehydro-3-deoxy-6-phospho-D-gluconate. ATP + 2-Dehydro-3-deoxy-D-gluconate <=> ADP + 2-Dehydro-3-deoxy-6-phospho-D-gluconate (R01541, EC 2.7.1.45). Catalysed by 2-dehydro-3-deoxygluconokinase: Abiwalacus_19480.
3. 2-Dehydro-3-deoxy-6-phospho-D-gluconate <=> D-Glyceraldehyde 3-phosphate + Pyruvate (R05605, EC 4.1.2.14). Catalysed by 2-dehydro-3-deoxyphosphogluconate aldolase / (4S)-4-hydroxy-2-oxoglutarate aldolase: Abiwalacus_19510.
4. D-Glyceraldehyde 3-phosphate <=> 3-Phospho-D-glyceroyl phosphate. Reaction R01061 (gapA), as in step 6 of reaction sequence 4.
5. 3-Phospho-D-glyceroyl phosphate <=> 3-Phospho-D-glycerate. Reaction R01512 (Abiwalacus_03600), as in step 7 of reaction sequence 4.

[Reaction sequence 50]
1. Dimethylallyl diphosphate + Isopentenyl diphosphate <=> Geranyl diphosphate. Dimethylallyl diphosphate + Isopentenyl diphosphate <=> Diphosphate + Geranyl diphosphate (R01658, EC 2.5.1.1). Catalysed by geranylgeranyl diphosphate synthase, type II: Abiwalacus_04810.
2. Geranyl diphosphate + Isopentenyl diphosphate <=> trans,trans-Farnesyl diphosphate. Geranyl diphosphate + Isopentenyl diphosphate <=> Diphosphate + trans,trans-Farnesyl diphosphate (R02003, EC 2.5.1.10). Catalysed by geranylgeranyl diphosphate synthase, type II: Abiwalacus_04810.
3. trans,trans-Farnesyl diphosphate + Isopentenyl diphosphate <=> Geranylgeranyl diphosphate. trans,trans-Farnesyl diphosphate + Isopentenyl diphosphate <=> Diphosphate + Geranylgeranyl diphosphate (R02061, EC 2.5.1.29). Catalysed by geranylgeranyl diphosphate synthase, type II: Abiwalacus_04810.

[Reaction sequence 51 (genes listed for only part of it)]
1. D-Ribulose 5-phosphate <=> D-Arabinose 5-phosphate. D-Arabinose 5-phosphate <=> D-Ribulose 5-phosphate (R01530, EC 5.3.1.13). Catalysed by arabinose-5-phosphate isomerase: kdsD (Abiwalacus_13210).
2. D-Arabinose 5-phosphate <=> 3-Deoxy-D-manno-octulosonate 8-phosphate. 3-Deoxy-D-manno-octulosonate 8-phosphate + Orthophosphate <=> Phosphoenolpyruvate + D-Arabinose 5-phosphate + H2O (R03254, EC 2.5.1.55). Catalysed by 2-dehydro-3-deoxyphosphooctonate aldolase (KDO 8-P synthase): kdsA (Abiwalacus_07870).
3. 3-Deoxy-D-manno-octulosonate 8-phosphate <=> 3-Deoxy-D-manno-octulosonate. Reaction R03350. No gene is listed for this step.
4. 3-Deoxy-D-manno-octulosonate <=> CMP-3-deoxy-D-manno-octulosonate. CTP + 3-Deoxy-D-manno-octulosonate <=> Diphosphate + CMP-3-deoxy-D-manno-octulosonate (R03351, EC 2.7.7.38). Catalysed by 3-deoxy-manno-octulosonate cytidylyltransferase (CMP-KDO synthetase): kdsB (Abiwalacus_17420).

[Reaction sequence 52 (genes listed for only part of it)]
1. Pimeloyl-[acyl-carrier protein] <=> 8-Amino-7-oxononanoate. Reaction R10124. No gene is listed for this step.
2. New starting compound: Pimeloyl-CoA <=> 8-Amino-7-oxononanoate. Reaction R03210. No gene is listed for this step.
3. 8-Amino-7-oxononanoate <=> 7,8-Diaminononanoate. S-Adenosyl-L-methionine + 8-Amino-7-oxononanoate <=> S-Adenosyl-4-methylthio-2-oxobutanoate + 7,8-Diaminononanoate (R03231, EC 2.6.1.62). Catalysed by adenosylmethionine---8-amino-7-oxononanoate aminotransferase: bioA (Abiwalacus_13550).
4. 7,8-Diaminononanoate <=> Dethiobiotin. ATP + 7,8-Diaminononanoate + CO2 <=> ADP + Orthophosphate + Dethiobiotin (R03182, EC 6.3.3.3). Catalysed by dethiobiotin synthetase: bioD (Abiwalacus_14530).
5. Dethiobiotin <=> Biotin. Dethiobiotin + Sulfur donor + 2 S-Adenosyl-L-methionine + 2 e- + 2 H+ <=> Biotin + 2 L-Methionine + 2 5'-Deoxyadenosine (R01078, EC 2.8.1.6). Catalysed by biotin synthase: bioB (Abiwalacus_13560).

[Reaction sequence 53 (genes listed for only part of it)]
1. Pyruvate <=> (R)-2-Methylmalate. Reaction R07399. No gene is listed for this step.
2. (R)-2-Methylmalate <=> 2-Methylmaleate. (R)-2-Methylmalate <=> 2-Methylmaleate + H2O (R03896, EC 4.2.1.35). Catalysed by 3-isopropylmalate/(R)-2-methylmalate dehydratase large subunit: leuC; 3-isopropylmalate/(R)-2-methylmalate dehydratase small subunit: leuD.
3. 2-Methylmaleate <=> D-erythro-3-Methylmalate. 2-Methylmaleate + H2O <=> D-erythro-3-Methylmalate (R03898, EC 4.2.1.35). Catalysed by 3-isopropylmalate/(R)-2-methylmalate dehydratase large subunit: leuC; 3-isopropylmalate/(R)-2-methylmalate dehydratase small subunit: leuD.
4. D-erythro-3-Methylmalate <=> 2-Oxobutanoate. 2-Oxobutanoate + CO2 + NADH + H+ <=> D-erythro-3-Methylmalate + NAD+ (R00994, EC 1.1.1.85). Catalysed by 3-isopropylmalate dehydrogenase: leuB.

[Reaction sequence 54 (genes listed for only part of it)]
1. D-Galactose <=> alpha-D-Galactose (R10619, EC 5.1.3.3). Catalysed by aldose 1-epimerase: Abiwalacus_04370.
2. alpha-D-Galactose <=> alpha-D-Galactose 1-phosphate. ATP + alpha-D-Galactose <=> ADP + alpha-D-Galactose 1-phosphate (R01092, EC 2.7.1.6). Catalysed by galactokinase: galK (Abiwalacus_11370).
3. alpha-D-Galactose 1-phosphate + UDP-glucose <=> UDP-alpha-D-galactose + D-Glucose 1-phosphate. Reaction R00955. No gene is listed for this step.
4. UDP-alpha-D-galactose <=> UDP-glucose. Reaction R00291 (Abiwalacus_00290, Abiwalacus_14990), as in step 1 of reaction sequence 28.

[Reaction sequence 55 (genes listed for only part of it)]
1. Acetyl-CoA <=> Malonyl-CoA. Reaction R00742. No gene is listed for this step.
2. Malonyl-CoA <=> Malonyl-[acyl-carrier protein]. Malonyl-CoA + Acyl-carrier protein <=> CoA + Malonyl-[acyl-carrier protein] (R01626, EC 2.3.1.39). Catalysed by [acyl-carrier-protein] S-malonyltransferase: fabD (Abiwalacus_02530).
3. From the substrate of step 1: Acetyl-CoA <=> Acetyl-[acyl-carrier protein]. Reaction R01624. No gene is listed for this step.
4. Acetyl-[acyl-carrier protein] + Malonyl-[acyl-carrier protein] <=> Acetoacetyl-[acp]. Reaction R04355 (Abiwalacus_04190), as in step 1 of reaction sequence 1.
Alternative to steps 3-4: Acetyl-CoA + Malonyl-[acyl-carrier protein] <=> Acetoacetyl-[acp]. Acetyl-CoA + Malonyl-[acyl-carrier protein] <=> Acetoacetyl-[acp] + CoA + CO2 (R10707, EC 2.3.1.180). Catalysed by 3-oxoacyl-[acyl-carrier-protein] synthase III: fabH (Abiwalacus_07380).

[Reaction sequence 56 (genes listed for only part of it)]
1. D-Glucose 1-phosphate <=> dTDP-glucose. dTTP + D-Glucose 1-phosphate <=> Diphosphate + dTDP-glucose (R02328, EC 2.7.7.24). Catalysed by glucose-1-phosphate thymidylyltransferase: Abiwalacus_16970.
2. dTDP-glucose <=> dTDP-4-oxo-6-deoxy-D-glucose. dTDP-glucose <=> dTDP-4-oxo-6-deoxy-D-glucose + H2O (R06513, EC 4.2.1.46). Catalysed by dTDP-glucose 4,6-dehydratase: rffG (Abiwalacus_16960).
3. dTDP-4-oxo-6-deoxy-D-glucose <=> dTDP-4-dehydro-beta-L-rhamnose. Reaction R06514. No gene is listed for this step.
4. dTDP-4-dehydro-beta-L-rhamnose <=> dTDP-L-rhamnose. dTDP-L-rhamnose + NADP+ <=> dTDP-4-dehydro-beta-L-rhamnose + NADPH + H+ (R02777, EC 1.1.1.133). Catalysed by dTDP-4-dehydrorhamnose reductase: rfbD_2 (Abiwalacus_23010).

[Reaction sequence 57 (genes listed for only part of it)]
1. D-Fructose 6-phosphate <=> D-Mannose 6-phosphate. D-Mannose 6-phosphate <=> D-Fructose 6-phosphate (R00772, EC 5.3.1.8). Catalysed by mannose-6-phosphate isomerase: manA (Abiwalacus_12810).
2. D-Mannose 6-phosphate <=> D-Mannose 1-phosphate. Reaction R01818. No gene is listed for this step.
3. D-Mannose 1-phosphate <=> GDP-mannose. GTP + D-Mannose 1-phosphate <=> Diphosphate + GDP-mannose (R00885, EC 2.7.7.13). Catalysed by mannose-1-phosphate guanylyltransferase: Abiwalacus_22730; mannose-1-phosphate guanylyltransferase: manC (Abiwalacus_16030).
4. GDP-mannose <=> GDP-4-dehydro-6-deoxy-D-mannose. Reaction R00888 (gmd), as in step 1 of reaction sequence 27.
5. GDP-4-dehydro-6-deoxy-D-mannose <=> GDP-4-amino-4,6-dideoxy-alpha-D-mannose. Reaction R10460. No gene is listed for this step.

[Reaction sequence 58 (genes listed for only part of it)]
1. L-Methionine <=> S-Adenosyl-L-methionine. Orthophosphate + Diphosphate + S-Adenosyl-L-methionine <=> ATP + L-Methionine + H2O (R00177, EC 2.5.1.6). Catalysed by S-adenosylmethionine synthetase: metK (Abiwalacus_12280).
2. S-Adenosyl-L-methionine <=> S-Adenosyl-L-homocysteine. Reaction R04858. No gene is listed for this step.
3. S-Adenosyl-L-homocysteine <=> L-Homocysteine. S-Adenosyl-L-homocysteine + H2O <=> Adenosine + L-Homocysteine (R00192, EC 3.13.2.1). Catalysed by adenosylhomocysteinase: ahcY (Abiwalacus_12290).
4. L-Serine + L-Homocysteine <=> L-Cystathionine. Reaction R01290. No gene is listed for this step.

[Reaction sequence 59 (genes listed for only part of it)]
1. Propanoyl-CoA <=> (S)-Methylmalonyl-CoA. Reaction R01859. No gene is listed for this step.
2. (S)-Methylmalonyl-CoA <=> (R)-Methylmalonyl-CoA. (R)-Methylmalonyl-CoA <=> (S)-Methylmalonyl-CoA (R02765, EC 5.1.99.1). Catalysed by methylmalonyl-CoA/ethylmalonyl-CoA epimerase: mceE (Abiwalacus_17050).
3. (R)-Methylmalonyl-CoA <=> Succinyl-CoA (R00833, EC 5.4.99.2). Catalysed by methylmalonyl-CoA mutase: Abiwalacus_23790, Abiwalacus_23800.

The pathway described above: Metabolic pathways - Akkermansia biwaensis
KEGG pathway abiw01100
